# Pentose phosphate pathway - Chlamydia psittaci VS225
KEGG pathway cpsv00030
Organism: Chlamydia psittaci VS225 (Prokaryotes > Bacteria > Chlamydiota > Chlamydia)
Derived from the reference map by orthology, which does not show that the pathway is active here.
Class: Metabolism > Carbohydrate metabolism

The pentose phosphate pathway is a process of glucose turnover that produces NADPH as reducing equivalents and pentoses as essential parts of nucleotides. There are two different phases in the pathway. One is irreversible oxidative phase in which glucose-6P is converted to ribulose-5P by oxidative decarboxylation, and NADPH is generated. The other is reversible non-oxidative phase in which phosphorylated sugars are interconverted to generate xylulose-5P, ribulose-5P, and ribose-5P. Phosphoribosyl pyrophosphate (PRPP) formed from ribose-5P is an activated compound used in the biosynthesis of histidine and purine/pyrimidine nucleotides. This pathway map also shows the Entner-Doudoroff pathway where 6-P-gluconate is dehydrated and then cleaved into pyruvate and glyceraldehyde-3P.

## Pentose phosphate pathway (Pentose phosphate cycle) (module M00004, complete in this genome)
(1) beta-D-Glucose 6-phosphate => D-Glucono-1,5-lactone 6-phosphate. beta-D-Glucose 6-phosphate + NADP+ <=> D-Glucono-1,5-lactone 6-phosphate + NADPH + H+ (R02736, EC 1.1.1.363, 1.1.1.49). Catalysed by glucose-6-phosphate 1-dehydrogenase: zwf (B600_0626). Alternatively: beta-D-Glucose 6-phosphate + NAD+ <=> D-Glucono-1,5-lactone 6-phosphate + NADH + H+ (R10907, EC 1.1.1.363). Catalysed by glucose-6-phosphate 1-dehydrogenase: zwf.
(2) D-Glucono-1,5-lactone 6-phosphate => 6-Phospho-D-gluconate. D-Glucono-1,5-lactone 6-phosphate + H2O <=> 6-Phospho-D-gluconate (R02035, EC 3.1.1.31). Catalysed by 6-phosphogluconolactonase: pgl (B600_0625).
(3) 6-Phospho-D-gluconate => D-Ribulose 5-phosphate. 6-Phospho-D-gluconate + NADP+ <=> D-Ribulose 5-phosphate + CO2 + NADPH + H+ (R01528, EC 1.1.1.44). Catalysed by 6-phosphogluconate dehydrogenase: gnd (B600_0506). Alternatively: 6-Phospho-D-gluconate + NAD+ <=> D-Ribulose 5-phosphate + CO2 + NADH + H+ (R10221, EC 1.1.1.343). Catalysed by 6-phosphogluconate dehydrogenase: gnd.
(4) D-Ribulose 5-phosphate <=> D-Xylulose 5-phosphate (R01529, EC 5.1.3.1). Catalysed by ribulose-phosphate 3-epimerase: rpe (B600_0637).
(5) From the product of step 3: D-Ribulose 5-phosphate <=> D-Ribose 5-phosphate. D-Ribose 5-phosphate <=> D-Ribulose 5-phosphate (R01056, EC 5.3.1.6). Catalysed by ribose 5-phosphate isomerase A: rpiA (B600_0731).
(6) D-Ribose 5-phosphate + D-Xylulose 5-phosphate <=> Sedoheptulose 7-phosphate + D-Glyceraldehyde 3-phosphate. Sedoheptulose 7-phosphate + D-Glyceraldehyde 3-phosphate <=> D-Ribose 5-phosphate + D-Xylulose 5-phosphate (R01641, EC 2.2.1.1). Catalysed by transketolase: tkt (B600_0990).
(7) Sedoheptulose 7-phosphate + D-Glyceraldehyde 3-phosphate <=> D-Erythrose 4-phosphate + D-Fructose 6-phosphate (R08575, EC 2.2.1.2). Catalysed by transaldolase: tal (B600_0789).
(8) D-Erythrose 4-phosphate + D-Xylulose 5-phosphate <=> D-Fructose 6-phosphate + D-Glyceraldehyde 3-phosphate. D-Fructose 6-phosphate + D-Glyceraldehyde 3-phosphate <=> D-Erythrose 4-phosphate + D-Xylulose 5-phosphate (R01067, EC 2.2.1.1). Catalysed by transketolase: tkt.
(9) D-Fructose 6-phosphate <=> alpha-D-Glucose 6-phosphate. alpha-D-Glucose 6-phosphate <=> D-Fructose 6-phosphate (R13199, EC 5.3.1.9). Catalysed by glucose-6-phosphate isomerase: B600_0841.
(10) alpha-D-Glucose 6-phosphate <=> beta-D-Glucose 6-phosphate (R02739, EC 5.3.1.9). Catalysed by glucose-6-phosphate isomerase: B600_0841.

## Further reactions
- D-Fructose 6-phosphate => D-Fructose 1,6-bisphosphate. ATP + D-Fructose 6-phosphate <=> ADP + D-Fructose 1,6-bisphosphate (R00756, EC 2.7.1.11). Catalysed by 6-phosphofructokinase 1: B600_0697.
- D-Fructose 1,6-bisphosphate <=> D-Glyceraldehyde 3-phosphate. D-Fructose 1,6-bisphosphate <=> Glycerone phosphate + D-Glyceraldehyde 3-phosphate (R01068, EC 4.1.2.13). Catalysed by fructose-bisphosphate aldolase, class I: B600_0579.
- D-Fructose 6-phosphate <=> D-Fructose 1,6-bisphosphate. Diphosphate + D-Fructose 6-phosphate <=> Orthophosphate + D-Fructose 1,6-bisphosphate (R00764, EC 2.7.1.90). Catalysed by diphosphate-dependent phosphofructokinase: B600_0699.
- alpha-D-Glucose 6-phosphate <=> beta-D-Fructose 6-phosphate (R02740, EC 5.3.1.9). Catalysed by glucose-6-phosphate isomerase: B600_0841.

## Modules complete in this genome
- Pentose phosphate pathway (Pentose phosphate cycle) (M00004)
- Pentose phosphate pathway, oxidative phase, glucose-6P => ribulose-5P (M00006)
- Pentose phosphate pathway, non-oxidative phase, fructose-6P => ribose-5P (M00007)
